Gut microbiome atlas model msp_1525: Citrate cycle (TCA cycle)
Organism: [Clostridium] hylemonae (metagenomic species pangenome msp_1525)
8 reactions.
The model file names no subsystems; reactions are grouped by the subsystem or pathway that their identifiers have in BiGG, VMH, KEGG or MetaCyc, so a group may be only a fragment of its pathway.

reaction | equation | compartment | EC | gene rule | PMID
Oxalosuccinate:NADP+ oxidoreductase (decarboxylating) | H+ + Oxalosuccinate => CO2 + 2-Oxoglutarate | cytosol | 1.1.1.42 | - | -
2-oxoglutarate:ferredoxin oxidoreductase (decarboxylating) | CoA + 2-Oxoglutarate + 2 Oxidizedferredoxin => CO2 + 2 H+ + Succinyl-CoA + 2 Reducedferredoxin | cytosol | 1.2.7.3 | - | -
Succinate:CoA ligase (ADP-forming) | ATP + CoA + Succinate <=> ADP + Phosphate + Succinyl-CoA | cytosol | 6.2.1.4, 6.2.1.5 | - | -
Pyruvate:carbon-dioxide ligase (ADP-forming) | ATP + Pyruvate + H2CO3 <=> ADP + Phosphate + Oxaloacetate + H+ | cytosol | 6.4.1.1 | - | -
citrate hydro-lyase | Citrate <=> H2O + cis-Aconitate | cytosol | 4.2.1.3, 4.2.1.4 | - | -
isocitrate hydro-lyase | Isocitrate <=> H2O + cis-Aconitate | cytosol | 4.2.1.3 | - | -
Isocitrate:NADP+ oxidoreductase (decarboxylating) | NADPH + H+ + Oxalosuccinate => NADP + Isocitrate | cytosol | 1.1.1.42 | - | -
Succinate:ubiquinone oxidoreductase | Succinate + Q <=> Fumarate + QH2 | cytosol | 1.3.5.1 | - | -